v4.1.2 (Halion1/dFBA-Y.lipo): Autophagy - yeast
Organism: Yarrowia lipolytica
15 reactions and 6 genes.

1. 4PP-IP5 pyrophosphorylation to 4,5-PP2-IP4 (y000074), EC 2.7.4.21
   4-diphospho-1D-myo-inositol pentakisphosphate + ATP + 2 H+ → 4,5-bis(diphospho)-1D-myo-inositol tetrakisphosphate + ADP + H2O  (cytoplasm)
   Genes: YALI0F14025g
   Evidence: PMID 17412958
   Note: Reaction included due to orthology with S. cerevisiae gene, added by getModelFromHomology

2. 5-diphosphoinositol-1,2,3,4,6-pentakisphosphate synthase (y000083), EC 2.7.4.21
   ATP + H+ + myo-inositol hexakisphosphate → 5-diphospho-1D-myo-inositol pentakisphosphate + ADP  (cytoplasm)
   Genes: YALI0F14025g
   Evidence: PMID 11956213
   Note: Reaction included due to orthology with S. cerevisiae gene, added by getModelFromHomology

3. 6PP-IP5 pyrophosphorylation to 5,6-PP2-IP4 (y000093), EC 2.7.4.21
   6-diphospho-1D-myo-inositol pentakisphosphate + ATP + 2 H+ → 5,6-bis(diphospho)-1D-myo-inositol tetrakisphosphate + ADP + H2O  (cytoplasm)
   Genes: YALI0F14025g
   Evidence: PMID 17412958
   Note: Reaction included due to orthology with S. cerevisiae gene, added by getModelFromHomology

4. diphosphoinositol-1,3,4,6-tetrakisphosphate synthase (y000358), EC 2.7.4.21
   ATP + 5 H+ + myo-inositol 1,3,4,5,6-pentakisphosphate + 2 phosphate → 5,6-bis(diphospho)-1D-myo-inositol tetrakisphosphate + ADP + 2 H2O  (cytoplasm)
   Genes: YALI0F14025g
   Evidence: PMID 11956213
   Note: Reaction included due to orthology with S. cerevisiae gene, added by getModelFromHomology

5. inositol-1,4,5-triphosphate 6-kinase, nucleus (y000574), EC 2.7.1.151
   1D-myo-inositol 1,4,5-trisphosphate + ATP + H+ → 1D-myo-inositol 1,4,5,6-tetrakisphosphate + ADP  (nucleus)
   Genes: YALI0B11286g
   Evidence: PMID 11956213
   Note: Reaction included due to orthology with S. cerevisiae gene, added by getModelFromHomology

6. inositol-1,4,5,6- tetrakisphosphate 3-kinase, nucleus (y000573), EC 2.7.1.151
   1D-myo-inositol 1,4,5,6-tetrakisphosphate + ATP + H+ → ADP + myo-inositol 1,3,4,5,6-pentakisphosphate  (nucleus)
   Genes: YALI0B11286g
   Evidence: PMID 11956213
   Note: Reaction included due to orthology with S. cerevisiae gene, added by getModelFromHomology

7. inositol-1,4,5-trisphosphate 3-kinase, nucleus (y000575), EC 2.7.1.151
   1D-myo-inositol 1,4,5-trisphosphate + ATP + H+ → 1D-myo-inositol 1,3,4,5-tetrakisphosphate + ADP  (nucleus)
   Genes: YALI0B11286g
   Evidence: PMID 11956213
   Note: Reaction included due to orthology with S. cerevisiae gene, added by getModelFromHomology

8. inositol-1,3,4,5-triphosphate 6-kinase, nucleus (y000572), EC 2.7.1.151
   1D-myo-inositol 1,3,4,5-tetrakisphosphate + ATP + H+ → ADP + myo-inositol 1,3,4,5,6-pentakisphosphate  (nucleus)
   Genes: YALI0B11286g
   Evidence: PMID 11956213
   Note: Reaction included due to orthology with S. cerevisiae gene, added by getModelFromHomology

9. serine palmitotransferase (y000993), EC 2.3.1.50
   L-serine + palmitoyl-CoA → 3-ketosphinganine + carbon dioxide + coenzyme A  (endoplasmic reticulum)
   Genes: YALI0F15345g and YALI0C03179g
   Evidence: PMID 10713067, 18296751, 2066332, 8058731
   Note: Reaction included due to orthology and bidirectional BLAST with S. cerevisiae gene, added by getModelFromHomology, manual curated grRules

10. L-aspartate transport (y001188)
   H+ [vacuole] + L-asparagine [vacuole] → H+ [cytoplasm] + L-asparagine [cytoplasm]
   Genes: YALI0E10637g
   Evidence: PMID 11274162
   Note: Reaction included due to orthology and bidirectional BLAST with S. cerevisiae gene, added by getModelFromHomology

11. L-glutamine transport (y001198)
   H+ [vacuole] + L-glutamine [vacuole] → H+ [cytoplasm] + L-glutamine [cytoplasm]
   Genes: YALI0E10637g
   Evidence: PMID 11274162
   Note: Reaction included due to orthology and bidirectional BLAST with S. cerevisiae gene, added by getModelFromHomology

12. L-isoleucine transport (y001204)
   H+ [vacuole] + L-isoleucine [vacuole] → H+ [cytoplasm] + L-isoleucine [cytoplasm]
   Genes: YALI0E10637g
   Evidence: PMID 11274162
   Note: Reaction included due to orthology and bidirectional BLAST with S. cerevisiae gene, added by getModelFromHomology

13. L-leucine transport, vacuoluar (y001210)
   H+ [vacuole] + L-leucine [vacuole] → H+ [cytoplasm] + L-leucine [cytoplasm]
   Genes: YALI0E10637g
   Evidence: PMID 11274162
   Note: Reaction included due to orthology and bidirectional BLAST with S. cerevisiae gene, added by getModelFromHomology

14. L-tyrosine transport (y001222)
   H+ [vacuole] + L-tyrosine [vacuole] → H+ [cytoplasm] + L-tyrosine [cytoplasm]
   Genes: YALI0E10637g
   Evidence: PMID 11274162
   Note: Reaction included due to orthology and bidirectional BLAST with S. cerevisiae gene, added by getModelFromHomology

15. PI 3-P phosphatase (y103120), EC 3.1.3.-, 3.1.3.36, 3.1.3.64
   H2O + 1-phosphatidyl-1D-myo-inositol 3-phosphate → phosphate + 1-phosphatidyl-1D-myo-inositol  (cytoplasm)
   Genes: YALI0D06413g
   Evidence: PMID 22345606
   Note: Reaction included due to bidirectional BLAST with S. cerevisiae gene, collapsed lipid metabolism

Genes: YALI0F14025g, YALI0B11286g, YALI0F15345g, YALI0C03179g, YALI0E10637g, YALI0D06413g